Pentose phosphate pathway in an organism or community that the file does not name
Subsystem of NP_bin_6_pep (JianfengLiu1/Biohydrogen_GEMs_iMeta), a genome-scale metabolic model of an organism or community that the file does not name. It holds 8 reactions and 9 genes.
The model file names no subsystems; reactions are grouped by the subsystem or pathway that their identifiers have in BiGG, VMH, KEGG or MetaCyc, so a group may be only a fragment of its pathway.

- 6-Phospho-D-gluconate → 2-Dehydro-3-deoxy-D-gluconate 6-phosphate + H2O in the cytosol. 6-phosphogluconate dehydratase (EC 4.2.1.12), encoded by NP_bin_6_GM000872. Rhea 17277, 17278; KEGG R02036; MetaNetX MNXR97898.
- 2-Dehydro-3-deoxy-D-gluconate 6-phosphate → Glyceraldehyde 3-phosphate + Pyruvate in the cytosol. 2-dehydro-3-deoxy-phosphogluconate aldolase (EC 4.1.2.14, 4.1.2.55), no gene assigned. Rhea 17089, 17090; KEGG R05605; MetaNetX MNXR97897.
- Alpha-D-Ribose 5-phosphate + D-Xylulose 5-phosphate ⇌ Glyceraldehyde 3-phosphate + Sedoheptulose 7-phosphate in the cytosol. Transketolase (EC 2.2.1.1), encoded by NP_bin_6_GM000735 or NP_bin_6_GM000745 or NP_bin_6_GM000746 or (NP_bin_6_GM000745 and NP_bin_6_GM000746). MetaNetX MNXR104868.
- D-Erythrose 4-phosphate + D-Xylulose 5-phosphate ⇌ D-Fructose 6-phosphate + Glyceraldehyde 3-phosphate in the cytosol. Transketolase (EC 2.2.1.1), encoded by NP_bin_6_GM000735 or NP_bin_6_GM000745 or NP_bin_6_GM000746 or (NP_bin_6_GM000745 and NP_bin_6_GM000746). Rhea 27626, 27627; KEGG R01830; MetaNetX MNXR104869.
- ATP + Sedoheptulose 7-phosphate → ADP + H+ + Sedoheptulose 1,7-bisphosphate in the cytosol. Phosphofructokinase (s7p) (EC 2.7.1.11), encoded by NP_bin_6_GM001205. Rhea 31443, 31444; KEGG R01843; MetaNetX MNXR102510.
- Sedoheptulose 1,7-bisphosphate ⇌ Dihydroxyacetone phosphate + D-Erythrose 4-phosphate in the cytosol. Sedoheptulose 1,7-bisphosphate D-glyceraldehyde-3-phosphate-lyase (EC 4.1.2.13), encoded by NP_bin_6_GM000097 or NP_bin_6_GM000205. Rhea 30167, 30168; KEGG R01829; MetaNetX MNXR99461.
- D-Glucose 6-phosphate ⇌ Beta D glucose 6 phosphate in the cytosol. Glucose 6 phosphate isomerase (EC 5.1.3.15, 5.3.1.9), encoded by NP_bin_6_GM001230. MetaNetX MNXR99909.
- D-Ribulose 5-phosphate ⇌ D-Xylulose 5-phosphate in the cytosol. Ribulose 5-phosphate 3-epimerase (EC 5.1.3.1), encoded by NP_bin_6_GM000958. Rhea 13677, 13678; KEGG R01529; MetaNetX MNXR104083.